Listeria innocua Clip11262 SEED model (ModelSEED/ProjectNotebooks): L-rhamnose utilization
Organism: Listeria innocua Clip11262
3 reactions and 3 genes.

1. L-Rhamnose ketol-isomerase (rxn01761), EC 5.3.1.14
   L-Rhamnose <-> L-Rhamnulose  (cytosol)
   Genes: peg.2959

2. ATP:L-rhamnulose 1-phosphotransferase (rxn02161), EC 2.7.1.5
   ATP + L-Rhamnulose <-> ADP + L-Rhamnulose 1-phosphate  (cytosol)
   Genes: peg.2960

3. L-Rhamnulose-1-phosphate lactaldehyde-lyase (rxn01621), EC 4.1.2.19
   L-Rhamnulose 1-phosphate <-> Glycerone-phosphate + L-Lactaldehyde  (cytosol)
   Genes: peg.2958